One subsystem of AGORA2 Parabacteroides sp D25, a genome-scale metabolic model of Parabacteroides sp D25, version 2.01: 13 reactions and 9 genes.
Reactions are grouped by the subsystem they have in other AGORA2 strains.

1. Erythrose 4-phosphate dehydrogenase, EC 1.2.1.72
   D-Erythrose 4-phosphate + Water + Nicotinamide adenine dinucleotide <-> 4-Phospho-D-erythronate + 2 proton + Nicotinamide adenine dinucleotide - reduced  (cytoplasm)
   Genes: HMPREF0999_RS18255
   MetaNetX MNXR1822

2. Erythronate 4-phosphate (4per) dehydrogenase, EC 1.1.1.290
   4-Phospho-D-erythronate + Nicotinamide adenine dinucleotide <-> proton + Nicotinamide adenine dinucleotide - reduced + 2-Oxo-3-hydroxy-4-phosphobutanoate  (cytoplasm)
   Genes: HMPREF0999_RS18875
   MetaNetX MNXR4160

3. O-Phospho-4-hydroxy-L-threonine:2-oxoglutarate aminotransferase, EC 2.6.1.52
   L-glutamate + 2-Oxo-3-hydroxy-4-phosphobutanoate <-> 2-Oxoglutarate + O-Phospho-4-hydroxy-L-threonine  (cytoplasm)
   Genes: HMPREF0999_RS15185
   MetaNetX MNXR32039

4. 4-Hydroxy-L-threonine synthase, EC 4.2.3.1
   Water + O-Phospho-4-hydroxy-L-threonine -> 4-Hydroxy-L-threonine + hydrogenphosphate  (cytoplasm)
   Genes: HMPREF0999_RS18110
   MetaNetX MNXR239

5. NAD-dependent threonine 4-phosphate dehydrogenase, EC 1.1.1.262
   Nicotinamide adenine dinucleotide + O-Phospho-4-hydroxy-L-threonine <-> 2-Amino-3-oxo-4-phosphonooxybutyrate + proton + Nicotinamide adenine dinucleotide - reduced  (cytoplasm)
   Genes: HMPREF0999_RS17790
   MetaNetX MNXR85368

6. pyridoxine 5-phosphate synthase, EC 2.6.99.2
   3-Amino-2-oxopropyl phosphate + 1-deoxy-D-xylulose 5-phosphate -> 2 Water + proton + Pyridoxine 5-phosphate + hydrogenphosphate  (cytoplasm)
   Genes: HMPREF0999_RS15660
   MetaNetX MNXR8716

7. Pyridoxine 5-Phosphate Oxidase, EC 1.4.3.5
   O2 + Pyridoxine 5-phosphate -> Hydrogen peroxide + Pyridoxal 5-phosphate  (cytoplasm)
   Genes: HMPREF0999_RS20610 or HMPREF0999_RS08755
   MetaNetX MNXR4138

8. pyridoxine 5-phosphate oxidase (anaerboic, EC 1.4.3.5
   Nicotinamide adenine dinucleotide + Pyridoxine 5-phosphate -> proton + Nicotinamide adenine dinucleotide - reduced + Pyridoxal 5-phosphate  (cytoplasm)

9. Pyridoxine biosynthesis glutamine amidotransferase, EC 2.4.2.-
   Glyceraldehyde 3-phosphate + L-glutamine + D-ribulose 5-phosphate(2-) -> L-glutamate + 3 Water + proton + hydrogenphosphate + Pyridoxal 5-phosphate  (cytoplasm)
   MetaNetX MNXR79873

10. Pyridoxamine Kinase, EC 2.7.1.35
   ATP + Pyridoxamine -> ADP + proton + Pyridoxamine 5-phosphate  (cytoplasm)
   Genes: HMPREF0999_RS00765
   Rhea 25107; KEGG R02493; MetaNetX MNXR103357

11. Pyridoxamine 5-Phosphate Oxidase, EC 1.4.3.5
   Water + O2 + Pyridoxamine 5-phosphate -> Hydrogen peroxide + Ammonium + Pyridoxal 5-phosphate  (cytoplasm)
   Genes: HMPREF0999_RS08755 or HMPREF0999_RS20610
   MetaNetX MNXR84084

12. Pyridoxal Kinase, EC 2.7.1.35
   ATP + Pyridoxal -> ADP + proton + Pyridoxal 5-phosphate  (cytoplasm)
   Genes: HMPREF0999_RS00765
   Rhea 10227; KEGG R00174; MetaNetX MNXR103361

13. Pyridoxine Kinase, EC 2.7.1.35
   ATP + Pyridoxine -> ADP + proton + Pyridoxine 5-phosphate  (cytoplasm)
   Genes: HMPREF0999_RS00765
   Rhea 25111; KEGG R01909; MetaNetX MNXR103362

Genes: HMPREF0999_RS18110, HMPREF0999_RS18255, HMPREF0999_RS15185, HMPREF0999_RS20610, HMPREF0999_RS08755, HMPREF0999_RS15660, HMPREF0999_RS18875, HMPREF0999_RS17790, HMPREF0999_RS00765

Subsystem: Vitamin B6 metabolism